# Cardiolipin Biosynthesis CL(22:5(7Z,10Z,13Z,16Z,19Z)/18:1(9Z)/22:6(4Z,7Z,10Z,13Z,16Z,19Z)/22:5(7Z,10Z,13Z,16Z,19Z)) (SMP0030100, PW030978)

Organism: Homo sapiens
Category: Metabolic

## Description
Cardiolipin (CL) is an important component of the inner mitochondrial membrane where it constitutes about 20% of the total lipid composition. It is essential for the optimal function of numerous enzymes that are involved in mitochondrial energy metabolism. (Wikipedia) Cardiolipin biosynthesis occurs mainly in the mitochondria, but there also exists an alternative synthesis route for CDP-diacylglycerol that takes place in the endoplasmic reticulum. This second route may supplement this pathway. All membrane-localized enzymes are coloured dark green in the image. First, dihydroxyacetone phosphate (or glycerone phosphate) from glycolysis is used by the cytosolic enzyme glycerol-3-phosphate dehydrogenase [NAD(+)] to synthesize sn-glycerol 3-phosphate. Second, the mitochondrial outer membrane enzyme glycerol-3-phosphate acyltransferase esterifies an acyl-group to the sn-1 position of sn-glycerol 3-phosphate to form 1-acyl-sn-glycerol 3-phosphate (lysophosphatidic acid or LPA). Third, the enzyme 1-acyl-sn-glycerol-3-phosphate acyltransferase converts LPA into phosphatidic acid (PA or 1,2-diacyl-sn-glycerol 3-phosphate) by esterifying an acyl-group to the sn-2 position of the glycerol backbone. PA is then transferred to the inner mitochondrial membrane to continue cardiolipin synthesis. Fourth, magnesium-dependent phosphatidate cytidylyltransferase catalyzes the conversion of PA into CDP-diacylglycerol. Fifth, CDP-diacylglycerol--glycerol-3-phosphate 3-phosphatidyltransferase synthesizes phosphatidylglycerophosphate (PGP). Sixth, phosphatidylglycerophosphatase and protein-tyrosine phosphatase dephosphorylates PGP to form phosphatidylglycerol (PG). Last, cardiolipin synthase catalyzes the synthesis of cardiolipin by transferring a phosphatidyl group from a second CDP-diacylglycerol to PG. It requires a divalent metal cation cofactor.

## Steps
1. NADH + Dihydroxyacetone phosphate + Hydrogen Ion => NAD + Glycerol 3-phosphate; catalysed by Glycerol-3-phosphate dehydrogenase [NAD(+)], cytoplasmic (GPD1)
2. Clupanodonoyl-CoA + Glycerol 3-phosphate => Coenzyme A + LPA(22:5(7Z,10Z,13Z,16Z,19Z)/0:0); catalysed by Glycerol-3-phosphate acyltransferase 1, mitochondrial (GPAM)
3. Oleoyl-CoA + LPA(22:5(7Z,10Z,13Z,16Z,19Z)/0:0) => Coenzyme A + PA(22:5(7Z,10Z,13Z,16Z,19Z)/18:1(9Z)); catalysed by 1-acyl-sn-glycerol-3-phosphate acyltransferase epsilon (AGPAT5)
4. PA(22:5(7Z,10Z,13Z,16Z,19Z)/18:1(9Z)) + Cytidine triphosphate => CDP-DG(22:5(7Z,10Z,13Z,16Z,19Z)/18:1(9Z)) + Pyrophosphate; catalysed by Phosphatidate cytidylyltransferase 2 (CDS2); EC 2.7.7.41
5. CDP-DG(22:5(7Z,10Z,13Z,16Z,19Z)/18:1(9Z)) + Glycerol 3-phosphate => Cytidine monophosphate + PGP(22:5(7Z,10Z,13Z,16Z,19Z)/18:1(9Z)); catalysed by CDP-diacylglycerol--glycerol-3-phosphate 3-phosphatidyltransferase, mitochondrial (PGS1); EC 2.7.8.5
6. Water + PGP(22:5(7Z,10Z,13Z,16Z,19Z)/18:1(9Z)) => PG(22:5(7Z,10Z,13Z,16Z,19Z)/18:1(9Z)) + Phosphate; catalysed by Phosphatidylglycerophosphatase and protein-tyrosine phosphatase 1 (PTPMT1)
7. PG(22:5(7Z,10Z,13Z,16Z,19Z)/18:1(9Z)) + CDP-DG(22:6(4Z,7Z,10Z,13Z,16Z,19Z)/22:5(7Z,10Z,13Z,16Z,19Z)) => Cytidine monophosphate + CL(22:5(7Z,10Z,13Z,16Z,19Z)/18:1(9Z)/22:6(4Z,7Z,10Z,13Z,16Z,19Z)/22:5(7Z,10Z,13Z,16Z,19Z)); catalysed by Cardiolipin synthase (CRLS1)

## Linked pathways
Glycolysis via Dihydroxyacetone phosphate

## Proteins
Phosphatidate cytidylyltransferase 2 (CDS2, O95674); Cardiolipin synthase (CRLS1, Q9UJA2); CDP-diacylglycerol--glycerol-3-phosphate 3-phosphatidyltransferase, mitochondrial (PGS1, Q32NB8); Glycerol-3-phosphate acyltransferase 1, mitochondrial (GPAM, Q9HCL2); Glycerol-3-phosphate dehydrogenase [NAD(+)], cytoplasmic (GPD1, P21695); Phosphatidylglycerophosphatase and protein-tyrosine phosphatase 1 (PTPMT1, Q8WUK0); 1-acyl-sn-glycerol-3-phosphate acyltransferase epsilon (AGPAT5, Q9NUQ2)

## Metabolites
CDP-DG(22:5(7Z,10Z,13Z,16Z,19Z)/18:1(9Z)); CDP-DG(22:6(4Z,7Z,10Z,13Z,16Z,19Z)/22:5(7Z,10Z,13Z,16Z,19Z)); CL(22:5(7Z,10Z,13Z,16Z,19Z)/18:1(9Z)/22:6(4Z,7Z,10Z,13Z,16Z,19Z)/22:5(7Z,10Z,13Z,16Z,19Z)); Clupanodonoyl-CoA; Coenzyme A; Cytidine monophosphate; Cytidine triphosphate; Dihydroxyacetone phosphate; Glycerol 3-phosphate; Hydrogen Ion; LPA(22:5(7Z,10Z,13Z,16Z,19Z)/0:0); NAD; NADH; Oleoyl-CoA; PA(22:5(7Z,10Z,13Z,16Z,19Z)/18:1(9Z)); PG(22:5(7Z,10Z,13Z,16Z,19Z)/18:1(9Z)); PGP(22:5(7Z,10Z,13Z,16Z,19Z)/18:1(9Z)); Phosphate; Pyrophosphate; Water

## References
PMID 16678169, PMID 21173190, PMID 22409430, PMID 18238778, PMID 16460752, PMID 24549054, PMID 7772607, PMID 14702039, PMID 17974005